199.248 (emmamglass/ProbioticsAndWomensHealth): Terpenoid backbone biosynthesis
Organism: Campylobacter concisus
15 reactions and 9 genes.
The model file names no subsystems; reactions are grouped by the subsystem or pathway that their identifiers have in BiGG, VMH, KEGG or MetaCyc, so a group may be only a fragment of its pathway.
Gene identifiers with a prefix, such as ccoc:CCON33237_1192, appear to be sequence matches in KEGG and can belong to other species.

1. (E)-4-hydroxy-3-methylbut-2-en-1-yl-diphosphate:oxidized ferredoxin, EC 1.17.7.1
   2-C-methyl-D-erythritol2-4-cyclodiphosphate + 2 Reducedferredoxin + 2 H+ ⇌ 1-Hydroxy-2-methyl-2-butenyl 4-diphosphate + 2 Oxidizedferredoxin + H2O  (cytosol)
   Genes: ccoc:CCON33237_1192

2. (E)-4-hydroxy-3-methylbut-2-en-1-yl diphosphate reductase, EC 1.17.1.2
   NADH + H+ + 1-Hydroxy-2-methyl-2-butenyl 4-diphosphate → DMAPP + H2O + NAD  (cytosol)
   Genes: ccoc:CCON33237_0510 or thep:DYI95_005535

3. (2E,6E)-farnesyl diphosphate synthetase, EC 2.5.1.1
   Isopentenyldiphosphate + DMAPP → PPi + H+ + Geranyldiphosphate  (cytosol)
   Genes: ccoc:CCON33237_1716

4. (2E,6E)-farnesyl diphosphate synthase, EC 2.5.1.10
   Geranyldiphosphate + Isopentenyldiphosphate → PPi + H+ + Farnesyldiphosphate  (cytosol)
   Genes: ccoc:CCON33237_1716

5. (2E,6E)-Farnesyl-Diphosphate:Isopentenyl-Diphosphate Farnesyltranstransferase (Adding 5 Isopentenyl Units), EC 2.5.1.90
   Farnesyldiphosphate + 5 Isopentenyldiphosphate → Farnesylfarnesylgeraniol + 5 PPi + 5 H+  (cytosol)
   Genes: ccoc:CCON33237_0795

6. Trans,Trans-Farnesyl-Diphosphate:Isopentenyl-Diphosphate Farnesyltranstransferase, EC 2.5.1.29
   Isopentenyldiphosphate + Farnesyldiphosphate → Geranylgeranyl diphosphate + PPi + H+  (cytosol)
   Genes: ccoc:CCON33237_1716

7. Isopentenyl-diphosphate delta3-delta2-isomerase, EC 5.3.3.2
   Isopentenyldiphosphate ⇌ DMAPP  (cytosol)

8. (E)-4-hydroxy-3-methylbut-2-en-1-yl diphosphate reductase, EC 1.17.1.2
   NADPH + H+ + 1-Hydroxy-2-methyl-2-butenyl 4-diphosphate → Isopentenyldiphosphate + H2O + NADP  (cytosol)
   Genes: ccoc:CCON33237_0510 or thep:DYI95_005535

9. Di-Trans,Poly-Cis-Decaprenyl-Diphosphate:Isopentenyl-Diphosphate, EC 2.5.1.31
   trans,trans,cis-Geranylgeranyl diphosphate + 7 Isopentenyldiphosphate → 7 PPi + 7 H+ + Bactoprenyl diphosphate  (cytosol)
   Genes: ccoc:CCON33237_1206

10. Isopentenyl Phosphate Kinase, EC 2.7.4.-, 2.7.4.26
   ATP + H+ + Isopentenyl phosphate ⇌ ADP + Isopentenyldiphosphate  (cytosol)

11. 2-C-methyl-D-erythritol 2,4-cyclodiphosphate synthase, EC 4.6.1.12
   CMP + 2-C-methyl-D-erythritol2-4-cyclodiphosphate → 2-phospho-4--cytidine5-diphospho-2-C-methyl-D-erythritol  (cytosol)
   Genes: ccoc:CCON33237_1231

12. Cdp-Me Kinase, EC 2.7.1.148
   4--cytidine5-diphospho-2-C-methyl-D-erythritol + ATP ⇌ ADP + H+ + 2-phospho-4--cytidine5-diphospho-2-C-methyl-D-erythritol  (cytosol)
   Genes: ccoc:CCON33237_0709

13. 1-Deoxy-D-xylulose-5-phosphate isomeroreductase, EC 1.1.1.267
   2-C-methyl-D-erythritol4-phosphate + NADP ⇌ 1-deoxy-D-xylulose5-phosphate + NADPH + H+  (cytosol)
   Genes: ccoc:CCON33237_1365

14. ATP:(R)-mevalonate 5-phosphotransferase, EC 2.7.1.36
   Mevalonic acid + ATP ⇌ 5-phosphomevalonate + ADP + H+  (cytosol)

15. (R)-Mevalonate:NAD+ oxidoreductase (CoA-acetylating), EC 1.1.1.88
   Mevalonic acid + 2 NAD + CoA ⇌ HMG-CoA + 2 NADH + 2 H+  (cytosol)

Genes: ccoc:CCON33237_1192, ccoc:CCON33237_0510, thep:DYI95_005535, ccoc:CCON33237_0795, ccoc:CCON33237_1231, ccoc:CCON33237_0709, ccoc:CCON33237_1206, ccoc:CCON33237_1365, ccoc:CCON33237_1716